One subsystem of 24_shewanella_putrefaciens_gca_900457125 (hariszaf/metabolic_toy_model), a genome-scale metabolic model of an organism or community that the file does not name: 5 reactions and 3 genes.
The model file names no subsystems; reactions are grouped by the subsystem or pathway that their identifiers have in BiGG, VMH, KEGG or MetaCyc, so a group may be only a fragment of its pathway.

1. ATP:alpha-D-glucose-1-phosphate adenylyltransferase, EC 2.7.7.27
   ATP + Glucose-1-phosphate -> PPi + ADPglucose  (cytosol)
   Genes: ENSB:3kGb6dohekYzNqu

2. Maltose:phosphate 1-beta-D-glucosyltransferase, EC 2.4.1.8
   Phosphate + Maltose <-> D-Glucose + beta-D-Glucose 1-phosphate  (cytosol)
   Genes: ENSB:XsRujrGoVdbnGnM

3. Amylomaltase (maltotetraose), EC 2.4.1.25, 2.4.1.8, 3.2.1.20
   Maltose + Maltotetraose <-> D-Glucose + Maltopentaose  (cytosol)
   Genes: ENSB:NYaZ-dH6nrEYg4I

4. Amylomaltase (maltopentaose), EC 2.4.1.25, 2.4.1.8, 3.2.1.20
   Maltose + Maltopentaose <-> D-Glucose + Maltohexaose  (cytosol)
   Genes: ENSB:NYaZ-dH6nrEYg4I

5. Amylomaltase (maltotriose), EC 2.4.1.25, 2.4.1.8, 3.2.1.20
   Maltose + Amylotriose <-> D-Glucose + Maltotetraose  (cytosol)
   Genes: ENSB:NYaZ-dH6nrEYg4I

Subsystem: Starch and sucrose metabolism